YL58 (AGStecher/OMM12-Resource): 3,5-dichlorocatechol degradation
Organism: Blautia producta
3 reactions and 1 gene.

1. 3-oxoadipate:NAD+ oxidoreductase (rxn02141_c0), EC 1.3.1.32
   H+ + NADH + Maleylacetate -> NAD + 3-Oxoadipate  (cytosol)
   Genes: QQQ94016_1
   KEGG R02988; MetaNetX MNXR107871

2. 3-oxoadipate:NADP+ oxidoreductase (rxn02142_c0), EC 1.3.1.32
   H+ + NADPH + Maleylacetate -> NADP + 3-Oxoadipate  (cytosol)
   Genes: QQQ94016_1
   KEGG R02989; MetaNetX MNXR107872

3. maleylacetate reductase (rxn16086_c0), EC 1.3.1.32
   H+ + NADH + 5-Methylmaleylacetate -> NAD + 2-Methyl-3-oxoadipate  (cytosol)
   Genes: QQQ94016_1